Cell cycle - Caulobacter - Brucella sp. 09RB8471
KEGG pathway brj04112
Organism: Brucella sp. 09RB8471 (Prokaryotes > Bacteria > Alphaproteobacteria > Brucella)
The steps and any description are KEGG's general ones. This genome's genes are matched to them by orthology.
Class: Cellular Processes > Cell growth and death

## Interactions and regulation (reference wiring, genes placed by orthology)
  BKD03_07760 [pleC] activates BKD03_03650 [pleD] by phosphorylation.
  BKD03_07760 [pleC] inhibits BKD03_03645 [divK] by dephosphorylation.
  BKD03_07760 [pleC] binds BKD03_07950 [divJ].
  BKD03_03645 [divK] inhibits BKD03_16970 [cckA].
  BKD03_16970 [cckA] activates BKD03_13845 [chpT] by phosphorylation.
  BKD03_13845 [chpT] inhibits BKD03_00995 [cpdR] by phosphorylation.
  BKD03_07950 [divJ] activates BKD03_03645 [divK] and BKD03_03650 [pleD] by phosphorylation.
  BKD03_10860 [dnaA] induces expression of BKD03_08545 [dnaB].
  BKD03_06175 [lon] inhibits BKD03_08320 [ccrM].
  The complex of clpP + BKD03_06180 [clpX] inhibits BKD03_00995 [cpdR].

## Genes
  BKD03_06175: endopeptidase La [K01338; EC 3.4.21.53]
  clpP (BKD03_06185): ATP-dependent Clp protease proteolytic subunit [K01358; EC 3.4.21.92]
  BKD03_10860: chromosomal replication initiation protein DnaA [K02313]
  BKD03_08545: replicative DNA helicase [K02314; EC 5.6.2.3]
  BKD03_03650: PleD family two-component system response regulator [K02488; EC 2.7.7.65]
  BKD03_14765: undecaprenyldiphospho-muramoylpentapeptide beta-N-acetylglucosaminyltransferase [K02563; EC 2.4.1.227]
  BKD03_06180: ATP-dependent Clp protease ATP-binding subunit ClpX [K03544]
  BKD03_14760: cell division protein FtsW [K03588; EC 2.4.99.28]
  BKD03_14785: cell division protein FtsQ [K03589]
  BKD03_14790: cell division protein FtsA [K03590]
  BKD03_07760: PAS domain-containing sensor histidine kinase [K07716; EC 2.7.13.3]
  BKD03_07950: PAS domain-containing sensor histidine kinase [K11357; EC 2.7.13.3]
  BKD03_03645: two-component system response regulator [K11443]
  BKD03_16330: RIP metalloprotease RseP [K11749; EC 3.4.24.-]
  BKD03_08320: restriction endonuclease subunit M [K13581; EC 2.1.1.72]
  BKD03_16970: hybrid sensor histidine kinase/response regulator [K13587; EC 2.7.13.3]
  BKD03_13845: histidine phosphotransferase [K13588]
  BKD03_00995: response regulator [K13589]
